Polyprenyl Metabolism in an organism or community that the file does not name
Subsystem of SRR9275310.asm1 (Gibbons-Lab/2021_microbiome_course_data), a genome-scale metabolic model of an organism or community that the file does not name. It holds 6 reactions and 4 genes.
The model file names no subsystems; reactions are grouped by the subsystem or pathway that their identifiers have in BiGG, VMH, KEGG or MetaCyc, so a group may be only a fragment of its pathway.

1. HMEDS
   2-C-methyl-D-erythritol 2,4-cyclodiphosphate + 2 Reduced ferredoxin => 2 Oxidized ferredoxin + H2O + Hmbpp c  (cytosol)
   Genes: k141_868_20

2. HMEDR
   2 H+ + Hmbpp c + NADH => H2O + Isopentenyl diphosphate + NAD+  (cytosol)
   Genes: k141_373_54

3. Decaprenyl synthase (DPPS), EC 2.5.1.91
   Farnesyl diphosphate + 7 Isopentenyl diphosphate => All trans Decaprenyl diphosphate + 7 Diphosphate  (cytosol)
   Genes: k141_160_159 or k141_749_46

4. Undecaprenyl-diphosphate synthase (UDPDPS)
   All trans Decaprenyl diphosphate + Isopentenyl diphosphate + H+ => Diphosphate + Undecaprenyl diphosphate  (cytosol)
   Genes: k141_749_46

5. IPDPUDCT
   Geranylgeranyl diphosphate + 7 Isopentenyl diphosphate + H+ => 7 Diphosphate + Undecaprenyl diphosphate  (cytosol)
   Genes: k141_749_46

6. 2C-methyl-D-erythritol 2,4 cyclodiphosphate dehydratase (MECDPDH)
   2-C-methyl-D-erythritol 2,4-cyclodiphosphate + H+ => 1-hydroxy-2-methyl-2-(E)-butenyl 4-diphosphate + H2O  (cytosol)
   Genes: k141_868_20